SRR9206022.asm1 (Gibbons-Lab/2021_microbiome_course_data): Transport, solvent extrusion
Organism: an organism or community that the file does not name
14 reactions and 5 genes.
The model file names no subsystems; reactions are grouped by the subsystem or pathway that their identifiers have in BiGG, VMH, KEGG or MetaCyc, so a group may be only a fragment of its pathway.

1. Ampicilin  transport out via proton antiport TtgABC system  cytoplasmexternal
   Ampicillin [cytosol] + H+ [periplasm] -> Ampicillin [extracellular space] + H+ [cytosol]
   Genes: k141_599_27 or (k141_0_12 and k141_356_23 and k141_575_33)

2. Ampicilin  transport out via proton antiport TtgABC system  periplasmexternal
   Ampicillin [periplasm] + H+ [periplasm] -> Ampicillin [extracellular space] + H+ [cytosol]
   Genes: k141_599_27 or (k141_0_12 and k141_356_23 and k141_575_33)

3. Chloramphenicol extrusion
   Chloramphenicol [cytosol] + H+ [periplasm] -> Chloramphenicol [extracellular space] + H+ [cytosol]
   Genes: k141_599_27 or (k141_0_12 and k141_356_23 and k141_575_33)

4. Formaldehyde extrusion pump
   Formaldehyde [cytosol] + H+ [periplasm] -> Formaldehyde [extracellular space] + H+ [cytosol]
   Genes: k141_0_12 and k141_356_23

5. Formaldehyde extrusion  pp
   Formaldehyde [cytosol] + H+ [periplasm] -> Formaldehyde [periplasm] + H+ [cytosol]
   Genes: k141_763_89

6. Indole transport out via proton antiport  cytosolexternal
   H+ [periplasm] + Indole [cytosol] -> H+ [cytosol] + Indole [extracellular space]
   Genes: k141_599_27 or (k141_0_12 and k141_356_23 and k141_575_33)

7. Indole transport out via proton antiport  periplasmexternal
   H+ [periplasm] + Indole [periplasm] -> H+ [cytosol] + Indole [extracellular space]
   Genes: k141_599_27 or (k141_0_12 and k141_356_23 and k141_575_33)

8. M xylene  transport out via proton antiport  cytosolexternal
   H+ [periplasm] + M-Xylene [cytosol] -> H+ [cytosol] + M-Xylene [extracellular space]
   Genes: k141_599_27 or (k141_0_12 and k141_356_23 and k141_575_33)

9. M xylene transport out via proton antiport  periplasmexternal
   H+ [periplasm] + M-Xylene [periplasm] -> H+ [cytosol] + M-Xylene [extracellular space]
   Genes: k141_599_27 or (k141_0_12 and k141_356_23 and k141_575_33)

10. P xylene  transport out via proton antiport  cytosolexternal
   H+ [periplasm] + P-methyltoluene [cytosol] -> H+ [cytosol] + P-methyltoluene [extracellular space]
   Genes: k141_599_27 or (k141_0_12 and k141_356_23 and k141_575_33)

11. P xylene transport out via proton antiport  periplasmexternal
   H+ [periplasm] + P-methyltoluene [periplasm] -> H+ [cytosol] + P-methyltoluene [extracellular space]
   Genes: k141_599_27 or (k141_0_12 and k141_356_23 and k141_575_33)

12. Toluene  transport out via proton antiport  cytosolexternal
   H+ [periplasm] + Toluene [cytosol] -> H+ [cytosol] + Toluene [extracellular space]
   Genes: k141_599_27 or (k141_0_12 and k141_356_23 and k141_575_33)

13. Toluene transport out via proton antiport  periplasmexternal
   H+ [periplasm] + Toluene [periplasm] -> H+ [cytosol] + Toluene [extracellular space]
   Genes: k141_599_27 or (k141_0_12 and k141_356_23 and k141_575_33)

14. Tetracycline transport via TtgABC  system
   H+ [periplasm] + Tetracycline [cytosol] -> H+ [cytosol] + Tetracycline [extracellular space]
   Genes: k141_599_27 or (k141_0_12 and k141_356_23 and k141_575_33)

Genes: k141_599_27, k141_0_12, k141_356_23, k141_575_33, k141_763_89